One subsystem of KBase model GCF_001028705.1, a genome-scale metabolic model of Croceicoccus naphthovorans: 8 reactions and 7 genes.
The model file names no subsystems; reactions are grouped by the subsystem or pathway that their identifiers have in BiGG, VMH, KEGG or MetaCyc, so a group may be only a fragment of its pathway.

1. pyridoxine 5'-phosphate synthase, EC 2.6.99.2
   1-deoxy-D-xylulose5-phosphate + 3-Amino-2-oxopropyl phosphate → 2 H2O + Phosphate + H+ + Pyridoxine phosphate  (cytosol)
   Genes: AB433_RS12230

2. Pyridoxine 5-phosphate:oxygen oxidoreductase (deaminating), EC 1.4.3.5
   O2 + Pyridoxine phosphate → Pyridoxal phosphate + H2O2  (cytosol)
   Genes: AB433_RS16230

3. D-erythrose 4-phosphate:NAD+ oxidoreductase, EC 1.2.1.72
   H2O + NAD + D-Erythrose4-phosphate → NADH + 2 H+ + 4-Phosphoerythronate  (cytosol)
   Genes: AB433_RS07845

4. Pyridoxamine-5'-phosphate:oxygen oxidoreductase (deaminating), EC 1.4.3.5
   H2O + O2 + Pyridoxamine phosphate → NH3 + Pyridoxal phosphate + H2O2  (cytosol)
   Genes: AB433_RS16230

5. NAD-dependent threonine 4-phosphate dehydrogenase, EC 1.1.1.262
   NAD + 4-(Phosphonooxy)-threonine ⇌ NADH + H+ + 2-Amino-3-oxo-4-phosphonooxybutyrate  (cytosol)
   Genes: AB433_RS03040 and AB433_RS18165

6. O-Phospho-4-hydroxy-L-threonine phospho-lyase (adding water), EC 4.2.3.1
   H2O + 4-(Phosphonooxy)-threonine → Phosphate + 4-Hydroxy-L-threonine  (cytosol)
   Genes: AB433_RS12180

7. O-Phospho-4-hydroxy-L-threonine:2-oxoglutarate aminotransferase, EC 2.6.1.52
   2-Oxoglutarate + 4-(Phosphonooxy)-threonine ⇌ L-Glutamate + 2-Oxo-3-hydroxy-4-phosphobutanoate  (cytosol)
   Genes: AB433_RS04135

8. Pyridoxal 5-phosphate synthase
   L-Glutamine + Glyceraldehyde3-phosphate + D-Ribulose5-phosphate → 3 H2O + Phosphate + Pyridoxal phosphate + L-Glutamate + H+  (cytosol)

Subsystem: Vitamin B6 metabolism